Fatty acid oxidation in Homo sapiens (part 3 of 3)
Subsystem of blankName (saracardoso/Metabolic_Models), a genome-scale metabolic model of Homo sapiens. It holds 455 reactions and 65 genes.

307. RE3120R (MAR03404), EC 1.2.1.48
   (5Z,8Z,11Z,14Z,17Z)-eicosapentaenoyl-CoA + H+ + malonyl-CoA -> CO2 + CoA + 3-oxo-docosa-7,10,13,16,19-all-cis-pentaenoyl-CoA  (endoplasmic reticulum)
   Genes: ELOVL5 or ELOVL1 or ELOVL6 or ELOVL2
   Evidence: PMID 10970790

308. RE3121R (MAR03405), EC 6.2.1.24
   H+ + NADPH + 3-oxo-docosa-7,10,13,16,19-all-cis-pentaenoyl-CoA <-> NADP+ + 3(S)-hydroxy-docosa-7,10,13,16,19-all-cis-pentaenoyl-CoA  (endoplasmic reticulum)
   Genes: ELOVL1
   Evidence: PMID 10970790

309. RE3122R (MAR03410), EC 1.2.1.48
   3(S)-hydroxy-docosa-7,10,13,16,19-all-cis-pentaenoyl-CoA <-> H2O + 2-trans-7,10,13,16,19-all-cis-docosahexaenoyl-CoA  (endoplasmic reticulum)
   Genes: ELOVL1
   Evidence: PMID 10970790

310. RE3119R (MAR03403), EC 1.14.11.18
   H+ + NADPH + 2-trans-7,10,13,16,19-all-cis-docosahexaenoyl-CoA <-> (7Z,10Z,13Z,16Z,19Z)-docosapentaenoyl-CoA + NADP+  (endoplasmic reticulum)
   Genes: ELOVL1
   Evidence: PMID 10970790

311. RE3147C (MAR03437)
   (4Z,7Z,10Z,13Z,16Z,19Z)-docosahexaenoyl-CoA + 3 H+ + NADPH -> (7Z,10Z,13Z,16Z)-docosatetraenoyl-CoA + NADP+  (cytosol)
   Evidence: PMID 10970790 Closed in the default model.

312. RE3148C (MAR03439)
   (7Z,10Z,13Z,16Z)-docosatetraenoyl-CoA + malonyl-CoA -> 3-oxo-tetracosa-9,12,15,18,21-all-cis-pentaenoyl-CoA + CO2 + CoA + H+  (cytosol)
   Genes: ELOVL5 or ELOVL4 or ELOVL6 or ELOVL2
   Evidence: PMID 10970790 Closed in the default model.

313. RE3147R (MAR03438)
   (4Z,7Z,10Z,13Z,16Z,19Z)-docosahexaenoyl-CoA + 3 H+ + NADPH <-> (7Z,10Z,13Z,16Z)-docosatetraenoyl-CoA + NADP+  (endoplasmic reticulum)
   Genes: ELOVL1
   Evidence: PMID 10970790

314. RE3161R (MAR03485)
   H+ + linoleoyl-CoA + malonyl-CoA -> CO2 + CoA + 3-oxoeicosa-cis,cis-11,14-dienoyl-CoA  (endoplasmic reticulum)
   Genes: ELOVL5 or ELOVL1 or ELOVL6 or ELOVL2
   Evidence: PMID 10970790

315. RE3162R (MAR03487)
   H+ + NADPH + 3-oxoeicosa-cis,cis-11,14-dienoyl-CoA <-> NADP+ + (3S)-hydroxy-eicosa-cis,cis-11,14-dienoyl-CoA  (endoplasmic reticulum)
   Genes: ELOVL1
   Evidence: PMID 10970790

316. RE3163R (MAR03490)
   (3S)-hydroxy-eicosa-cis,cis-11,14-dienoyl-CoA <-> H2O + trans,cis,cis-2,11,14-eicosatrienoyl-CoA  (endoplasmic reticulum)
   Genes: ELOVL1
   Evidence: PMID 10970790

317. RE3164R (MAR03492)
   H+ + NADPH + trans,cis,cis-2,11,14-eicosatrienoyl-CoA <-> (11Z,14Z)-eicosadienoyl-CoA + NADP+  (endoplasmic reticulum)
   Genes: ELOVL1
   Evidence: PMID 10970790

318. RE3165R (MAR03494)
   dihomo-gamma-linolenoyl-CoA + H+ + malonyl-CoA -> CO2 + CoA + 3-oxo-docosa-cis,cis,cis-10,13,16-trienoyl-CoA  (endoplasmic reticulum)
   Genes: ELOVL5 or ELOVL1 or ELOVL6 or ELOVL2
   Evidence: PMID 10970790

319. RE3166R (MAR03495), EC 6.2.1.3
   H+ + NADPH + 3-oxo-docosa-cis,cis,cis-10,13,16-trienoyl-CoA <-> NADP+ + 3(S)-hydroxy-10,13,16-all-cis-docosatrienoyl-CoA  (endoplasmic reticulum)
   Genes: ELOVL1
   Evidence: PMID 10970790

320. RE3167R (MAR03496), EC 1.3.1.70
   3(S)-hydroxy-10,13,16-all-cis-docosatrienoyl-CoA <-> H2O + trans,cis,cis,cis-2,10,13,16-docosatetraenoyl-CoA  (endoplasmic reticulum)
   Genes: ELOVL1
   Evidence: PMID 10970790

321. RE3168R (MAR03497), EC 2.3.1.16
   H+ + NADPH + trans,cis,cis,cis-2,10,13,16-docosatetraenoyl-CoA <-> 10,13,16-docosatrienoyl-CoA + NADP+  (endoplasmic reticulum)
   Genes: ELOVL1
   Evidence: PMID 10970790

322. Transport of 2-Methylcrotonoyl Coenzyme A into Cytosol (MAR04438)
   tiglyl-CoA [mitochondria] <-> tiglyl-CoA [cytosol]
   Genes: DBI
   Evidence: PMID 20511713, 11859412, 16908521, 8001684

323. Transport of (R)-3-Hydroxybutanoyl Coenzyme A into Cytosol (MAR04439)
   (R)-3-hydroxybutanoyl-CoA [mitochondria] <-> (R)-3-hydroxybutanoyl-CoA [cytosol]
   Genes: DBI
   Evidence: PMID 20511713, 11859412, 16908521, 8001684

324. Transport of Decenoyl Carnitine into Extra Cellular Space (MAR04463)
   Decenoyl Carnitine [cytosol] -> Decenoyl Carnitine [extracellular]
   Evidence: PMID 19720082 Closed in the default model.

325. Transport of Butyryl Carnitine into the Extra Cellular Space (MAR04659), EC 1.1.1.62
   O-butanoylcarnitine [cytosol] -> O-butanoylcarnitine [extracellular]
   Evidence: PMID 19720082 Closed in the default model.

326. Transport of Octenoyl Carnitine into the Extra Cellular Space (MAR04751)
   Octenoyl Carnitine [cytosol] -> Octenoyl Carnitine [extracellular]
   Evidence: PMID 12828998 Closed in the default model.

327. Transport of Octanoyl Carnitine into the Extra Cellular Space (MAR04753)
   L-octanoylcarnitine [cytosol] -> L-octanoylcarnitine [extracellular]
   Evidence: PMID 19720082 Closed in the default model.

328. Transport of Decanoate (N-C10:0) into the E.R. by Diffusion (MAR04783)
   decanoic acid [cytosol] <-> decanoic acid [endoplasmic reticulum]
   Evidence: PMID 20086080, 16829065, 19801636, 10446294

329. Fatty Acid Omega Oxidation (Mc10->W-Ohmc10), Endoplasmatic Reticulum (MAR06348)
   H+ + NADPH + O2 + decanoic acid -> H2O + NADP+ + W-Hydroxydecanoicacid  (endoplasmic reticulum)
   Genes: CYP4F2 and CYP4F3

330. Transport of W-Hydroxydecanoic Acid by Diffusion (MAR06724)
   W-Hydroxydecanoicacid [endoplasmic reticulum] <-> W-Hydroxydecanoicacid [cytosol]
   Evidence: PMID 10331655, 11478366

331. Fatty Acid Omega Oxidation (W-Ohmc10->Dc10) (MAR06376)
   H2O + 2 NAD+ + W-Hydroxydecanoicacid -> 3 H+ + 2 NADH + Sebacicacid  (cytosol)
   Genes: ALDH3A2 and ADH5

332. Activation of Sebacic Acidd (MAR06804)
   ATP + CoA + Sebacicacid -> AMP + PPi + Sebacoyl Coenzyme A  (cytosol)
   Evidence: PMID 16103133 Closed in the default model.

333. Transport of Sebacic Acid into Cytosol (Diffusion) (MAR06805)
   Sebacicacid [peroxisome] <-> Sebacicacid [cytosol]
   Evidence: PMID 20086080, 16829065, 19801636, 10446294

334. Transport of Dodecenoyl Carnitine into Extra Cellular Space (MAR04798)
   Dodecenoyl Carnitine [cytosol] -> Dodecenoyl Carnitine [extracellular]
   Evidence: PMID 20026021 Closed in the default model.

335. Transport of Decadienoyl Carnitine into the Extra Cellular Space (MAR04801)
   Decadienoyl Carnitine [cytosol] -> Decadienoyl Carnitine [extracellular]
   Evidence: PMID 21215187 Closed in the default model.

336. Absorption Or Uptake of 13-Docosenoic Acid into Cells (MAR04805)
   ATP [cytosol] + cis-erucic acid [extracellular] + CoA [cytosol] -> AMP [cytosol] + PPi [cytosol] + 13-Docosenoyl Coenzyme A [cytosol]
   Genes: SLC27A5 or SLC27A6 or SLC27A1 or SLC27A2 or SLC27A3 or SLC27A4
   Evidence: PMID 16868315, 17901542, 16357361, 17495600

337. Transport of Docosanoic Acid by Diffusion (MAR04807)
   behenic acid [cytosol] <-> behenic acid [endoplasmic reticulum]
   Evidence: PMID 10331655, 11478365

338. Fatty Acid Omega Oxidation by Hydroxylases (C22->C22Dc), Endoplasmatic Reticulum (MAR05425)
   behenic acid + 2 H+ + 3 NADPH + 3 O2 -> 4 H2O + 3 NADP+ + Docosanedioicacid  (endoplasmic reticulum)
   Genes: CYP4F2 and CYP4F3
   Evidence: PMID 15716582, 19783438 Closed in the default model.

339. Transport of Docosanedioic Acid by Diffusion (MAR04809)
   Docosanedioicacid [endoplasmic reticulum] -> Docosanedioicacid [cytosol]
   Evidence: PMID 10331655, 11478366 Closed in the default model.

340. Excretion of Docosanedioic Acid (MAR04813)
   Docosanedioicacid [cytosol] <-> Docosanedioicacid [extracellular]
   Evidence: PMID 15716582

341. Fatty Acid Omega Oxidation (C22->W-Ohc22), Endoplasmatic Reticulum (MAR05427)
   behenic acid + NADPH + O2 -> H2O + NADP+ + W-Hydroxydocosanoicacid  (endoplasmic reticulum)
   Genes: CYP4F2 and CYP4F3
   Evidence: PMID 15716582, 19783438

342. Transport of W-Hydroxydocosanoic Acid by Diffusion (MAR06769)
   W-Hydroxydocosanoicacid [endoplasmic reticulum] <-> W-Hydroxydocosanoicacid [cytosol]
   Evidence: PMID 10331655, 11478366

343. Fatty Acid Omega Oxidation (W-Ohc22->C22Dc) (MAR06350)
   H2O + 2 NAD+ + W-Hydroxydocosanoicacid -> 2 H+ + 2 NADH + Docosanedioicacid  (cytosol)
   Genes: ALDH3A2 and ADH5
   Evidence: PMID 15716582

344. Fatty Acid Beta Oxidation (C10:1->C8:0), Peroxisomal (MAR04968)
   (2E)-decenoyl-CoA + CoA + H2O + NAD+ -> acetyl-CoA + H+ + NADH + octanoyl-CoA  (peroxisome)
   Genes: ACAA1 and EHHADH and HSD17B4
   Evidence: PMID 20558530

345. Fatty Acid Beta Xoidation (C12:1->C10), Peroxisomal (MAR05069)
   (2E)-dodecenoyl-CoA + CoA + H2O + NAD+ -> acetyl-CoA + decanoyl-CoA + H+ + NADH  (peroxisome)
   Genes: ACAA1 and EHHADH and HSD17B4
   Evidence: PMID 10709653, 11296696, 11330072, 16766224

346. Fatty Acid Alpha Oxidation (2-Hydroxyphytanoyl Coenzyme A) (NADP), Peroxisomal (MAR05186)
   2-hydroxyphytanoyl-CoA + H2O + NADP+ -> formyl-CoA + 2 H+ + NADPH + pristanic acid  (peroxisome)
   Genes: ALDH3A2 and HACL1
   Evidence: PMID 11356164, 8144536

347. Fatty Acid Alpha Oxidation (2-Hydroxyphytanoyl Coenzyme A) (NAD), Peroxisomal (MAR05187)
   2-hydroxyphytanoyl-CoA + H2O + NAD+ -> formyl-CoA + 2 H+ + NADH + pristanic acid  (peroxisome)
   Genes: ALDH3A2 and HACL1
   Evidence: PMID 11591435

348. Fatty Acid Omega Oxidation (C16->W-Ohc16), Endoplasmatic Reticulum (MAR05341)
   H+ + NADPH + O2 + palmitate -> H2O + NADP+ + 16-hydroxyhexadecanoic acid  (endoplasmic reticulum)
   Genes: CYP4F2 and CYP4F3
   Evidence: PMID 4703570, 9827430, 15060085 Closed in the default model.

349. Transport of W-Hydroxypalmitic Acid by Diffusion (MAR06773)
   16-hydroxyhexadecanoic acid [endoplasmic reticulum] -> 16-hydroxyhexadecanoic acid [cytosol]
   Evidence: PMID 10331655, 11478366 Closed in the default model.

350. Fatty Acid Omega Oxidation (W-Ohc16->C16Dc) (MAR06349)
   16-hydroxyhexadecanoic acid + H2O + 2 NAD+ -> 3 H+ + 2 NADH + Hexadecanediocacid  (cytosol)
   Genes: ALDH3A2 and ADH5
   Evidence: PMID 15060085, 4062873

351. Transport of Hexadecanedioc Acid by Diffusion (MAR06498)
   Hexadecanediocacid [cytosol] <-> Hexadecanediocacid [endoplasmic reticulum]
   Evidence: PMID 10331655, 11478366

352. Fatty Acid Activation (C16Dc), Endoplasmatic Reticulum (MAR05334)
   ATP + CoA + Hexadecanediocacid -> AMP + PPi + Hexadecanedioyl Coenzyme A  (endoplasmic reticulum)
   Genes: ACSL5
   Evidence: PMID 15060085, 4062873

353. Transport of Hexadecanedioyl Coa (MAR06499)
   Hexadecanedioyl Coenzyme A [endoplasmic reticulum] <-> Hexadecanedioyl Coenzyme A [cytosol]
   Genes: DBI
   Evidence: PMID 20511713, 11859412, 16908521, 8001684

354. Transport of Hexadecanedioyl Coa (MAR06502)
   Hexadecanedioyl Coenzyme A [endoplasmic reticulum] -> Hexadecanedioyl Coenzyme A [peroxisome]
   Genes: DBI
   Evidence: PMID 20511713, 11859412, 16908521, 8001684

355. Fatty Acid Beta Oxidation (C16Dc->C14Dc), Peroxisomal (MAR05331)
   CoA + H2O + NAD+ + O2 + Hexadecanedioyl Coenzyme A -> acetyl-CoA + H+ + H2O2 + NADH + Tetradecanedioyl Coenzyme A  (peroxisome)
   Genes: ACAA1 and EHHADH and HSD17B4 and ACOX1
   Evidence: PMID 15060085, 9827430

356. Fatty Acid Beta Oxidation (C14Dc->C12Dc), Peroxisomal (MAR05182)
   CoA + H2O + NAD+ + O2 + Tetradecanedioyl Coenzyme A -> acetyl-CoA + H+ + H2O2 + NADH + Dodecanedioyl Coenzyme A  (peroxisome)
   Genes: ACAA1 and EHHADH and HSD17B4 and ACOX1
   Evidence: PMID 15060085, 9827430, 12651823

357. Thioesterification of Dodecanedioyl Coenzyme A for Release into Cytosol (MAR04509)
   H2O + Dodecanedioyl Coenzyme A -> CoA + H+ + Dodecanedioic Acid  (peroxisome)
   Genes: ACOT8
   Evidence: PMID 15007068, 18538142, 16141203

358. Transport of Dodecanedioic Acid by Diffusion (MAR04515)
   Dodecanedioic Acid [peroxisome] <-> Dodecanedioic Acid [cytosol]
   Evidence: PMID 20086080, 16829065, 19801636, 10446294

359. Activation of Dodecanedioic Acid (MAR04511)
   ATP + CoA + Dodecanedioic Acid -> AMP + PPi + Dodecanedioyl Coenzyme A  (cytosol)
   Evidence: PMID 16103133 Closed in the default model.

360. Fatty Acid Beta Oxidation (C12Dc->C10Dc), Peroxisomal (MAR05100)
   CoA + H2O + NAD+ + O2 + Dodecanedioyl Coenzyme A -> acetyl-CoA + H+ + H2O2 + NADH + Sebacoyl Coenzyme A  (peroxisome)
   Genes: ACAA1 and EHHADH and HSD17B4 and ACOX1
   Evidence: PMID 15060085, 9827430, 20543534

361. Fatty Acid Beta Oxidation (C10Dc->C8Dc) (MAR05026)
   CoA + H2O + NAD+ + O2 + Sebacoyl Coenzyme A -> acetyl-CoA + H+ + H2O2 + NADH + Suberyl Coenzyme A  (peroxisome)
   Genes: ACAA1 and EHHADH and HSD17B4 and ACOX1
   Evidence: PMID 15060085, 9827430

362. Fatty Acid Beta Oxidation (C8Dc->C6Dc), Peroxisomal (MAR06345)
   CoA + H2O + NAD+ + O2 + Suberyl Coenzyme A -> acetyl-CoA + H+ + H2O2 + NADH + Adipoyl Coenzyme A  (peroxisome)
   Genes: ACAA1 and EHHADH and HSD17B4 and ACOX1
   Evidence: PMID 15060085, 9827430

363. Production of Adipoyl Carnitine (MAR04445)
   L-carnitine + Adipoyl Coenzyme A <-> CoA + Adipoyl Carnitine  (peroxisome)
   Genes: CROT
   Evidence: PMID 15060085, 18264800, 20560540

364. Thioesterification of Adipoyl Coenzyme A for Release into Cytosol (MAR04447)
   H2O + Adipoyl Coenzyme A -> CoA + H+ + Adipic Acid  (peroxisome)
   Genes: ACOT8
   Evidence: PMID 15007068, 18538142, 16141203

365. Transport into Cytosol (Diffusion) (MAR04443)
   Adipic Acid [peroxisome] <-> Adipic Acid [cytosol]
   Evidence: PMID 20086080, 16829065, 19801636, 10446294

366. Activation of Adipic Acid for Formation of Adipoyl Carnitine (MAR04441)
   ATP + CoA + Adipic Acid -> AMP + PPi + Adipoyl Coenzyme A  (cytosol)
   Evidence: PMID 16103133 Closed in the default model.

367. Fatty Acid Beta Oxidation (C6Dc->C4Dc), Peroxisomal (MAR06285)
   CoA + H2O + NAD+ + O2 + Adipoyl Coenzyme A -> acetyl-CoA + H+ + H2O2 + NADH + succinyl-CoA  (peroxisome)
   Genes: ACAA1 and EHHADH and HSD17B4 and ACOX1
   Evidence: PMID 15060085, 9827430

368. Production of Succinyl Carnitine (MAR06847)
   L-carnitine + succinyl-CoA <-> CoA + Succinyl Carnitine  (peroxisome)
   Genes: CROT
   Evidence: PMID 15060085, 18264800, 20560540

369. Thioesterification of Succinyl Coenzyme A for Release into Cytosol (MAR06852)
   H2O + succinyl-CoA -> CoA + H+ + succinate  (peroxisome)
   Genes: ACOT8 or ACOT4
   Evidence: PMID 15007068, 18538142, 16141203

370. Formation of 3-Hydroxy-Adipoyl Coa (MAR11529), EC 1.3.3.6, 4.2.1.17
   H2O + O2 + Adipoyl Coenzyme A -> H2O2 + 3-Hydroxy-Adipoyl Coenzyme A  (peroxisome)
   Genes: (EHHADH and ACOX1) or (ECH1 and ACOX1)
   Evidence: PMID 2739576

371. Formation of 3-Hydroxy-Adipate (MAR11530)
   H2O + 3-Hydroxy-Adipoyl Coenzyme A -> CoA + H+ + 3-Hydroxy-Adipate  (peroxisome)
   Evidence: PMID 2739576

372. Thioesterification of Suberyl Coenzyme A for Release into Cytosol (MAR06777)
   H2O + Suberyl Coenzyme A -> CoA + H+ + Suberic Acid  (peroxisome)
   Genes: ACOT8
   Evidence: PMID 15007068, 18538142, 16141203

373. Transport of Suberic Acid into Cytosol (Diffusion) (MAR06821)
   Suberic Acid [peroxisome] <-> Suberic Acid [cytosol]
   Evidence: PMID 20086080, 16829065, 19801636, 10446294

374. Activation of Suberic Acid for Formation of Suberyl Carnitine (MAR06833)
   ATP + CoA + Suberic Acid -> AMP + PPi + Suberyl Coenzyme A  (cytosol)
   Evidence: PMID 16103133 Closed in the default model.

375. Production of Suberyl Carnitine (MAR06832)
   L-carnitine + Suberyl Coenzyme A <-> CoA + Suberyl Carnitine  (peroxisome)
   Genes: CROT
   Evidence: PMID 15060085, 18264800, 20560540

376. Formation of 3-Hydoxy-Suberyl Coa (MAR11539), EC 1.3.3.6, 4.2.1.17
   H2O + O2 + Suberyl Coenzyme A -> H2O2 + 3-Hydoxy-Suberyl Coenzyme A  (peroxisome)
   Genes: (EHHADH and ACOX1) or (ECH1 and ACOX1)

377. Formation of 3-Hydoxy-Suberic Acid (MAR11540)
   H2O + 3-Hydoxy-Suberyl Coenzyme A -> CoA + H+ + 3-Hydoxy-Suberic Acid  (peroxisome)

378. Production of Sebacoyl Carnitine (MAR06809)
   L-carnitine + Sebacoyl Coenzyme A <-> CoA + Sebacoyl Carnitine  (peroxisome)
   Genes: CROT
   Evidence: PMID 15060085, 18264800, 20560540

379. Thioesterification of Sebacoylcoa for Release into Cytosol (MAR06810)
   H2O + Sebacoyl Coenzyme A -> CoA + H+ + Sebacicacid  (peroxisome)
   Genes: ACOT8
   Evidence: PMID 15007068, 18538142, 16141203

380. Formation of 3-Hydroxy-Sebacoyl Coa (MAR11534), EC 1.3.3.6, 4.2.1.17
   H2O + O2 + Sebacoyl Coenzyme A -> H2O2 + 3-Hydroxy-Sebacoyl Coenzyme A  (peroxisome)
   Genes: (EHHADH and ACOX1) or (ECH1 and ACOX1)
   Evidence: PMID 8295400, 14708889, 1444166

381. Formation of 3-Hydroxy-Sebacic Acid (MAR11535)
   H2O + 3-Hydroxy-Sebacoyl Coenzyme A -> CoA + H+ + 3-Hydroxy-Sebacic Acid  (peroxisome)
   Evidence: PMID 8295400, 14708889, 1444166

382. Production of Dodecanedioyl Carnitine (MAR05106)
   L-carnitine + Dodecanedioyl Coenzyme A <-> CoA + Dodecanedioyl Carnitine  (peroxisome)
   Genes: CROT
   Evidence: PMID 15060085, 18264800, 20560540

383. Fatty Acid Beta Oxidation (C17->C15), Mitochondrial (MAR05343)
   CoA + FAD + H2O + heptadecanoyl-CoA + NAD+ -> acetyl-CoA + FADH2 + H+ + NADH + pentadecanoyl-CoA  (mitochondria)
   Genes: ACADVL and HADHA and HADHB
   Evidence: PMID 18391478

384. Beta Oxidation of Long Chain Fatty Acid (Odd Chain) (MAR00755), EC 1.3.99.3
   6 CoA + 6 FAD + 6 H2O + 6 NAD+ + pentadecanoyl-CoA -> 6 acetyl-CoA + 6 FADH2 + 6 H+ + 6 NADH + propanoyl-CoA  (mitochondria)
   Genes: ACADM or ACADS
   Evidence: PMID 2565344

385. Fatty Acid Beta Oxidation (C15->C13), Mitochondrial (MAR05185)
   CoA + FAD + H2O + NAD+ + pentadecanoyl-CoA -> acetyl-CoA + FADH2 + H+ + NADH + Tridecanoyl Coenzyme A  (mitochondria)
   Genes: ACADVL and HADHA and HADHB
   Evidence: PMID 18391478

386. Fatty Acid Beta Oxidation (C13->C11), Mitochondrial (MAR05110)
   CoA + FAD + H2O + NAD+ + Tridecanoyl Coenzyme A -> acetyl-CoA + FADH2 + H+ + NADH + Undecanoyl Coenzyme A  (mitochondria)
   Genes: ACADVL and HADHA and HADHB
   Evidence: PMID 18391478

387. Fatty Acid Beta Oxidation (C11->C9), Mitochondrial (MAR05030)
   CoA + FAD + H2O + NAD+ + Undecanoyl Coenzyme A -> acetyl-CoA + FADH2 + H+ + NADH + Nonanoyl Coenzyme A  (mitochondria)
   Genes: ACADM and ECHS1 and HADH and ACAA2
   Evidence: PMID 18391478

388. Fatty Acid Beta Oxidation (C9->C7), Mitochondrial (MAR06347)
   CoA + FAD + H2O + NAD+ + Nonanoyl Coenzyme A -> acetyl-CoA + FADH2 + H+ + NADH + Heptanoyl Coenzyme A  (mitochondria)
   Genes: ACADM and ECHS1 and HADH and ACAA2
   Evidence: PMID 18391478

389. Fatty Acid Beta Oxidation (C7->C5), Mitochondrial (MAR06319)
   CoA + FAD + H2O + NAD+ + Heptanoyl Coenzyme A -> acetyl-CoA + FADH2 + H+ + NADH + Pentanoyl Coenzyme A  (mitochondria)
   Genes: ACADM and ECHS1 and HADH and ACAA2
   Evidence: PMID 18391478

390. Fatty Acid Beta Oxidation (C5->C3), Mitochondrial (MAR05988)
   CoA + FAD + H2O + NAD+ + Pentanoyl Coenzyme A -> acetyl-CoA + FADH2 + H+ + NADH + propanoyl-CoA  (mitochondria)
   Genes: ACADS and ECHS1 and HADH and ACAA2
   Evidence: PMID 10200137

391. Fatty Acid Beta Oxidation (C18:2->C16:2), Mitochondrial (MAR05356)
   CoA + FAD + H2O + linoleoyl-CoA + NAD+ -> acetyl-CoA + FADH2 + H+ + NADH + 7,10-Hexadecadienoyl Coenzyme A  (mitochondria)
   Genes: ACADVL and HADHA and HADHB

392. Fatty Acid Beta Oxidation (C16:2->C14:2), Mitochondrial (MAR05191)
   CoA + FAD + H2O + NAD+ + 7,10-Hexadecadienoyl Coenzyme A -> acetyl-CoA + FADH2 + H+ + NADH + 5,8-Tetradecadienoyl Coenzyme A  (mitochondria)
   Genes: ACADVL and HADHA and HADHB
   Evidence: PMID 20195903, 20490924, 17143551

393. Fatty Acid Beta Oxidation (C18:2->C18:2Oh), Mitochondrial (MAR05357)
   FAD + H2O + linoleoyl-CoA -> FADH2 + 3-Hydroxyoctadecadienoyl Coenzyme A  (mitochondria)
   Genes: ACADVL and HADHA
   Evidence: PMID 9510849

394. Transport of 3-Hydroxyoctadecadienoyl Coenzyme A from Mitochondria into Cytosol (MAR06688)
   3-Hydroxyoctadecadienoyl Coenzyme A [mitochondria] <-> 3-Hydroxyoctadecadienoyl Coenzyme A [cytosol]
   Genes: DBI
   Evidence: PMID 20511713, 11859412, 16908521, 8001684

395. Fatty Acid Beta Oxidation (C22:5->C22:6), Mitochondrial (MAR05380)
   (4Z,7Z,10Z,13Z,16Z)-docosapentaenoyl-CoA + FAD -> FADH2 + 2,4,7,10,13,16-Docosahexenoyl Coenzyme A  (mitochondria)
   Genes: ACADVL
   Evidence: PMID 17374501

396. Fatty Acid Beta Oxidation (C22:6->C22:5), Mitochondrial (MAR05404)
   H+ + NADPH + 2,4,7,10,13,16-Docosahexenoyl Coenzyme A -> NADP+ + 3,7,10,13,16-Docosapentenoyl Coenzyme A  (mitochondria)
   Genes: DECR1
   Evidence: PMID 7818482

397. Isomerization (C22:5), Mitochondrial (MAR05383)
   3,7,10,13,16-Docosapentenoyl Coenzyme A -> 2,7,10,13,16-Docosapentenoyl Coenzyme A  (mitochondria)
   Genes: ECI1
   Evidence: PMID 15351645

398. Fatty Acid Beta Oxidation (C22:5->C20:4), Mitochondrial (MAR05378)
   CoA + H2O + NAD+ + 2,7,10,13,16-Docosapentenoyl Coenzyme A -> acetyl-CoA + H+ + NADH + 5,8,11,14-Eicosatetraenoyl Coenzyme A  (mitochondria)
   Genes: HADHA and HADHB
   Evidence: PMID 20195903, 20490924, 17143551

399. Fatty Acid Beta Oxidation (C20:4->C18:4), Mitochondrial (MAR05373)
   CoA + FAD + H2O + NAD+ + 5,8,11,14-Eicosatetraenoyl Coenzyme A -> acetyl-CoA + FADH2 + H+ + NADH + 3,6,9,12-Octadecatetraenoyl Coenzyme A  (mitochondria)
   Genes: ACADVL and HADHA and HADHB
   Evidence: PMID 20195903, 20490924, 17143551

400. Isomerization of (C18:4), Mitochondrial (MAR05367)
   3,6,9,12-Octadecatetraenoyl Coenzyme A -> 2,6,9,12-Octadecatetraenoyl Coenzyme A  (mitochondria)
   Genes: ECI1
   Evidence: PMID 15351645

401. Fatty Acid Beta Oxidation (C18:4->C16:3), Mitochondrial (MAR05360)
   CoA + H2O + NAD+ + 2,6,9,12-Octadecatetraenoyl Coenzyme A -> acetyl-CoA + H+ + NADH + 4,7,10-Hexadecatrienoyl Coenzyme A  (mitochondria)
   Genes: HADHA and HADHB
   Evidence: PMID 20195903, 20490924, 17143551

402. Fatty Acid Beta Oxidation (C22:6->C22:7), Mitochondrial (MAR05408)
   (4Z,7Z,10Z,13Z,16Z,19Z)-docosahexaenoyl-CoA + FAD -> FADH2 + 2,4,7,10,13,16,19-Docosaheptenoyl Coenzyme A  (mitochondria)
   Genes: ACADVL
   Evidence: PMID 17374501

403. Fatty Acid Beta Oxidation (C22:7->C22:6), Mitochondrial (MAR05412)
   H+ + NADPH + 2,4,7,10,13,16,19-Docosaheptenoyl Coenzyme A -> NADP+ + 3,7,10,13,16,19-Docosahexenoyl Coenzyme A  (mitochondria)
   Genes: DECR1
   Evidence: PMID 7818482

404. Isomerization (C22:6), Mitochondrial (MAR05410)
   3,7,10,13,16,19-Docosahexenoyl Coenzyme A -> 2,7,10,13,16,19-Docosahexenoyl Coenzyme A  (mitochondria)
   Genes: ECI1
   Evidence: PMID 15351645

405. Fatty Acid Beta Oxidation (C22:6->C20:5), Mitochondrial (MAR05403)
   CoA + H2O + NAD+ + 2,7,10,13,16,19-Docosahexenoyl Coenzyme A -> acetyl-CoA + H+ + NADH + 5,8,11,14,17-Eicosapentenoyl Coenzyme A  (mitochondria)
   Genes: ACADVL and HADHA and HADHB
   Evidence: PMID 20195903, 20490924, 17143551

406. Fatty Acid Beta Oxidation (C20:5->C18:5), Mitochondrial (MAR05376)
   CoA + FAD + H2O + NAD+ + 5,8,11,14,17-Eicosapentenoyl Coenzyme A -> acetyl-CoA + FADH2 + H+ + NADH + 3,6,9,12,15-Octadecapentenoyl Coenzyme A  (mitochondria)
   Genes: ACADVL and HADHA and HADHB
   Evidence: PMID 20195903, 20490924, 17143551

407. Isomerization (C18:5), Mitochondrial (MAR05370)
   3,6,9,12,15-Octadecapentenoyl Coenzyme A -> 2,6,9,12,15-Octadecapentenoyl Coenzyme A  (mitochondria)
   Genes: ECI1
   Evidence: PMID 15351645

408. Fatty Acid Beta Oxidation (C18:5->C16:4), Mitochondrial (MAR05369)
   CoA + H2O + NAD+ + 2,6,9,12,15-Octadecapentenoyl Coenzyme A -> acetyl-CoA + H+ + NADH + 4,7,10,13-Hexadecatetraenoyl Coenzyme A  (mitochondria)
   Genes: ACADVL and HADHA and HADHB
   Evidence: PMID 20195903, 20490924, 17143551

409. Hydrolysis of 5, 8, 11, 14, 17-Eicosapentenoylcoa to 5, 8, 11, 14, 17-Eicosapentenoic Acid (MAR11752), EC 3.1.2.2
   H2O + 5,8,11,14,17-Eicosapentenoyl Coenzyme A -> CoA + H+ + 5,8,11,14,17-Eicosapentenoic Acid  (mitochondria)
   Genes: ACOT7 or ACOT8 or ACOT13 or ACOT2
   Evidence: PMID 11755680 Closed in the default model.

410. Fatty Acid Beta Oxidation (C24:1->C22:1), Peroxisomal (MAR05428)
   (15Z)-tetracosenoyl-CoA + CoA + H2O + NAD+ + O2 -> acetyl-CoA + H+ + H2O2 + NADH + 13-Docosenoyl Coenzyme A  (peroxisome)
   Genes: ACAA1 and EHHADH and HSD17B4 and ACOX1
   Evidence: PMID 20626744

411. Fatty Acid Beta Oxidation (C22:1->C20:1), Peroxisomal (MAR05377)
   CoA + H2O + NAD+ + O2 + 13-Docosenoyl Coenzyme A -> acetyl-CoA + H+ + H2O2 + NADH + 11-Eicosenoyl Coenzyme A  (peroxisome)
   Genes: ACAA1 and EHHADH and HSD17B4 and ACOX1
   Evidence: PMID 20626744

412. Fatty Acid Beta Xoidation (C20:1->C18:1), Peroxisomal (MAR05372)
   CoA + H2O + NAD+ + O2 + 11-Eicosenoyl Coenzyme A -> acetyl-CoA + H+ + H2O2 + NADH + 9-Octadecenoyl Coenzyme A  (peroxisome)
   Genes: ACAA1 and EHHADH and HSD17B4 and ACOX1
   Evidence: PMID 20626744, 3821403

413. Fatty Acid Beta Xoidation (C18:1->C16:1), Peroxisomal (MAR05350)
   CoA + H2O + NAD+ + O2 + 9-Octadecenoyl Coenzyme A -> acetyl-CoA + H+ + H2O2 + NADH + 7-Hexadecenoyl Coenzyme A  (peroxisome)
   Genes: ACAA1 and EHHADH and HSD17B4 and ACOX1
   Evidence: PMID 10709653, 11296696, 11330072, 16766224, 3821403

414. Fatty Acid Beta Xoidation (C16:1->C14:1), Peroxisomal (MAR05189)
   CoA + H2O + NAD+ + O2 + 7-Hexadecenoyl Coenzyme A -> acetyl-CoA + H+ + H2O2 + NADH + 5-Tetradecenoyl Coenzyme A  (peroxisome)
   Genes: ACAA1 and EHHADH and HSD17B4 and ACOX1
   Evidence: PMID 10709653, 11296696, 11330072, 16766224

415. Fatty Acid Beta Xoidation (C14:1->C12:1), Peroxisomal (MAR05119)
   CoA + H2O + NAD+ + O2 + 5-Tetradecenoyl Coenzyme A -> (3Z)-dodecenoyl-CoA + acetyl-CoA + H+ + H2O2 + NADH  (peroxisome)
   Genes: ACAA1 and EHHADH and HSD17B4 and ACOX1
   Evidence: PMID 10709653, 11296696, 11330072, 16766224

416. Fatty Acid Beta Oxidation (C5->C5Oh), Mitochondrial (MAR05999)
   3-methylcrotonyl-CoA + H2O -> 3-Hydroxyisovaleryl Coenzyme A  (mitochondria)
   Evidence: PMID 8582058

417. Transport of 3-Hydroxyisovalerylcoa from Mitochondria into the Cytosol (MAR06503)
   3-Hydroxyisovaleryl Coenzyme A [mitochondria] <-> 3-Hydroxyisovaleryl Coenzyme A [cytosol]
   Genes: DBI
   Evidence: PMID 20511713, 11859412, 16908521, 8001684

418. Fatty Acid Beta Oxidation Trans (C18:2->C16:2), Mitochondrial (MAR06452)
   (6Z,9Z)-octadecadienoyl-CoA + CoA + FAD + H2O + NAD+ -> acetyl-CoA + FADH2 + H+ + NADH + Trans7,10-Hexadecadienoyl Coenzyme A  (mitochondria)
   Genes: ACADVL and HADHA and HADHB
   Evidence: PMID 20195903, 20490924, 17143551

419. Fatty Acid Beta Oxidation (C16:2->C16:2Oh), Mitochondrial (MAR05192)
   FAD + H2O + Trans7,10-Hexadecadienoyl Coenzyme A -> FADH2 + 3-Hydroxy Trans7,10-Hexadecadienoyl Coenzyme A  (mitochondria)
   Genes: ACADVL and HADHA
   Evidence: PMID 21281499

420. Transport of 3-Hydroxy Trans7, 10-Hexadecadienoylcoa from Mitochondria into Cytosol (MAR04616)
   3-Hydroxy Trans7,10-Hexadecadienoyl Coenzyme A [mitochondria] <-> 3-Hydroxy Trans7,10-Hexadecadienoyl Coenzyme A [cytosol]
   Genes: DBI
   Evidence: PMID 20511713, 11859412, 16908521, 8001684

421. Fatty Acid Beta Oxidation Trans (C16:2->C14:2), Mitochondrial (MAR06449)
   CoA + FAD + H2O + NAD+ + Trans7,10-Hexadecadienoyl Coenzyme A -> acetyl-CoA + FADH2 + H+ + NADH + Trans5,8Tetradecadienoyl Coenzyme A  (mitochondria)
   Genes: ACADVL and HADHA and HADHB
   Evidence: PMID 20195903, 20490924, 17143551

422. Fatty Acid Beta Oxidation (C14:2->C14:2Oh), Mitochondrial (MAR05176)
   FAD + H2O + Trans5,8Tetradecadienoyl Coenzyme A -> FADH2 + 3-Hydroxy Trans5,8Tetradecadienoyl Coenzyme A  (mitochondria)
   Genes: ACADVL and HADHA
   Evidence: PMID 21281499

423. Transport of 3-Hydroxytetradeca Dienoyl Coenzyme A from Mitochondria into Cytosol (MAR04578)
   3-Hydroxy Trans5,8Tetradecadienoyl Coenzyme A [mitochondria] <-> 3-Hydroxy Trans5,8Tetradecadienoyl Coenzyme A [cytosol]
   Genes: DBI
   Evidence: PMID 20511713, 11859412, 16908521, 8001684

424. Fatty Acid Beta Oxidation Trans (C14:2->C12:2), Mitochondrial (MAR06437)
   CoA + FAD + H2O + NAD+ + Trans5,8Tetradecadienoyl Coenzyme A -> acetyl-CoA + FADH2 + H+ + NADH + Trans3,6Dodecadienoyl Coenzyme A  (mitochondria)
   Genes: ACADVL and HADHA and HADHB
   Evidence: PMID 20195903, 20490924, 17143551

425. Isomerization Trans (C12:2), Mitochondrial (MAR06418)
   Trans3,6Dodecadienoyl Coenzyme A -> Trans2,6Dodecadienoyl Coenzyme A  (mitochondria)
   Genes: ECI1
   Evidence: PMID 15351645

426. Fatty Acid Beta Oxidation Trans (C12:2->C10:1), Mitochondrial (MAR06407)
   CoA + H2O + NAD+ + Trans2,6Dodecadienoyl Coenzyme A -> acetyl-CoA + H+ + NADH + Trans4Decenoyl Coenzyme A  (mitochondria)
   Genes: ECHS1 and HADH and ACAA2
   Evidence: PMID 20195903, 20490924, 17143551

427. Fatty Acid Beta Oxidation Trans (C10:1->C10:2), Mitochondrial (MAR06378)
   FAD + Trans4Decenoyl Coenzyme A -> FADH2 + Cis2Trans4Decadienoyl Coenzyme A  (mitochondria)
   Genes: ACADM
   Evidence: PMID 15337167

428. Fatty Acid Beta Oxidation Trans (C10:2->C10:1), Mitochondrial (MAR06390)
   H+ + NADPH + Cis2Trans4Decadienoyl Coenzyme A -> NADP+ + trans-3-decenoyl-CoA  (mitochondria)
   Genes: DECR1
   Evidence: PMID 7818482

429. Hydrolysis of Trans7, 10-Hexadecadienoylcoa to 7Z, 10Z-Hexadecadienoic Acid (MAR11736), EC 3.1.2.2
   H2O + Trans7,10-Hexadecadienoyl Coenzyme A -> CoA + H+ + 7Z,10Z-Hexadecadienoic Acid  (mitochondria)
   Genes: ACOT7 or ACOT8 or ACOT13 or ACOT2
   Evidence: PMID 11755680 Closed in the default model.

430. Transport of Glutaryl Coenzyme A from Mitochondria into Cytosol (MAR06485)
   glutaryl-CoA [mitochondria] <-> glutaryl-CoA [cytosol]
   Genes: DBI
   Evidence: PMID 20511713, 11859412, 16908521, 8001684

431. Transport of Isovaleryl Coenzyme A from Mitochondria into Cytosol (MAR06593)
   isovaleryl-CoA [mitochondria] -> isovaleryl-CoA [cytosol]
   Genes: DBI
   Evidence: PMID 20511713, 11859412, 16908521, 8001684

432. Uptake of Vaccenic Acid (MAR06604)
   ATP [cytosol] + cis-vaccenic acid [extracellular] + CoA [cytosol] -> AMP [cytosol] + PPi [cytosol] + 11-Octadecenoyl Coenzyme A [cytosol]
   Genes: SLC27A5 or SLC27A6 or SLC27A1 or SLC27A2 or SLC27A3 or SLC27A4
   Evidence: PMID 16868315, 17901542, 16357361, 17495600 Closed in the default model.

433. Transport of 3-Hydroxy-Octadecenoyl Carnitine into Extra Cellular Space (MAR06706)
   3-Hydroxy-Octadecenoyl Carnitine [cytosol] -> 3-Hydroxy-Octadecenoyl Carnitine [extracellular]
   Evidence: PMID 19720082 Closed in the default model.

434. Activation of Succinate (MAR06846)
   ATP + CoA + succinate -> AMP + PPi + succinyl-CoA  (cytosol)
   Evidence: PMID 16103133 Closed in the default model.

435. Transport of Myristoyl Carnitine into Extra Cellular Space (MAR06853)
   tetradecenoylcarnitine(5) [cytosol] -> tetradecenoylcarnitine(5) [extracellular]
   Evidence: PMID 19720082 Closed in the default model.

436. Transport of Tetradecenoyl Carnitine into Extra Cellular Space (MAR06857)
   Tetradecenoyl Carnitine [cytosol] -> Tetradecenoyl Carnitine [extracellular]
   Evidence: PMID 19720082 Closed in the default model.

437. Acylcoa Hydrolase, Cis, Cis-11, 14-Eicosadienoyl Coenzyme A (MAR09948), EC 3.1.2.2
   (11Z,14Z)-eicosadienoyl-CoA + H2O -> CoA + H+ + Cis,Cis-11,14-Eicosadienoic Acid  (cytosol)

438. Acylcoa Hydrolase, Cytosolic (MAR09949), EC 3.1.2.2
   H2O + hexanoyl-CoA -> CoA + H+ + Hexanoate (N-C6:0)  (cytosol) Closed in the default model.

439. Hydrolysis of Tetradecadienoyl Coenzyme A to Cis-5, 8-Tetradecadienoic Acid (MAR09950), EC 3.1.2.2
   H2O + Tetradecadienoyl Coenzyme A -> CoA + H+ + Cia-5,8, Tetradecadienoic Acid  (cytosol) Closed in the default model.

440. Hydrolysis of Fatty Acyl Coenzyme A (14:1) (MAR11294)
   H2O + Tetradecenoyl Coenzyme A (N-C14:1) -> (9E)-tetradecenoic acid + CoA + H+  (cytosol)
   Genes: ACOT1 Closed in the default model.

441. Formation of Hexanoic Acid (MAR11544)
   H2O + hexanoyl-CoA -> CoA + H+ + hexanoic acid  (cytosol)
   Evidence: PMID 8371066 Closed in the default model.

442. Formation of 5-Hydroxy-Hexanoate (MAR11545)
   H+ + hexanoic acid + NADPH + O2 -> H2O + NADP+ + 5-Hydroxyhexanoic Acid  (cytosol)
   Evidence: PMID 8371066 Closed in the default model.

443. Formation of 7-Hydroxy-Octanoate (MAR11548)
   H+ + NADPH + O2 + octanoic acid -> H2O + NADP+ + 7-Hydroxy-Octanoate  (cytosol)
   Evidence: PMID 8799296, 2094705 Closed in the default model.

444. Formation of Ethylmalonyl Coa (MAR11551)
   butyryl-CoA + CO2 -> H+ + Ethylmalonyl Coenzyme A  (cytosol)
   Evidence: PMID 500826, 8283379, 22133302, 8725270 Closed in the default model.

445. Formation of Ethylmalonic Acid (MAR11552)
   H2O + Ethylmalonyl Coenzyme A -> CoA + H+ + Ethylmalonic Acid  (cytosol)
   Evidence: PMID 500826, 8283379, 22133302, 8725270 Closed in the default model.

446. Formation of Methyl-Succinyl Coa (MAR11558), EC 1.1.1.27
   Ethylmalonyl Coenzyme A -> Methyl-Succinyl Coenzyme A  (cytosol)
   Evidence: PMID 8799296, 2094705 Closed in the default model.

447. Formation of Methyl-Succinate (MAR11559)
   H2O + Methyl-Succinyl Coenzyme A -> CoA + H+ + Methyl-Succinate  (cytosol)
   Evidence: PMID 8799296, 2094705 Closed in the default model.

448. Dehydrogenation of Heptadecanoyl Coa (MAR11744), EC 1.3.8.8
   FAD + heptadecanoyl-CoA -> FADH2 + Trans-Delta-2-Heptadecanoyl Coenzyme A  (mitochondria)
   Genes: ACADL Closed in the default model.

449. Hydrolysis of Heptadecenoyl Coa (MAR11745), EC 3.1.2.2
   H2O + Trans-Delta-2-Heptadecanoyl Coenzyme A -> CoA + H+ + Trans-Delta-2-Heptadecanoic Acid  (mitochondria)
   Genes: ACOT7 or ACOT8 or ACOT13 or ACOT2
   Evidence: PMID 11755680 Closed in the default model.

450. Hydrolysis of Trans, Cis, Cis-2, 11, 14-Eicosatrienoyl Coenzyme A to Trans, Cis, Cis-2, 11, 14-Eicosatrienoic Acid (MAR11749), EC 3.1.2.2
   H2O + trans,cis,cis-2,11,14-eicosatrienoyl-CoA -> CoA + H+ + Trans,Cis,Cis-2,11,14-Eicosatrienoic Acid  (cytosol)
   Genes: ACOT7 or ACOT13 or ACOT11 or ACOT1
   Evidence: PMID 11755680 Closed in the default model.

451. Electron Transfer Flavoprotein (MAR00562)
   FADH2 + Electron Transfer Flavoprotein Oxidized -> FAD + Electron Transfer Flavoprotein Reduced  (mitochondria)
   Genes: ETFB and ETFA
   Evidence: PMID 3170610, 7601336

452. Electron Transfer Flavoprotein-Ubiquinone Oxidoreductase (MAR00563), EC 1.5.5.1
   ubiquinone + Electron Transfer Flavoprotein Reduced -> ubiquinol + Electron Transfer Flavoprotein Oxidized  (mitochondria)
   Genes: ETFDH
   Evidence: PMID 10444348, 12049629

453. Peroxisomal Acyl Coenzyme A Thioesterase (MAR01675)
   H2O + phytanoyl-CoA -> CoA + H+ + Phytanate  (peroxisome)
   Genes: ACOT2
   Evidence: PMID 10944470 Closed in the default model.

454. Fatty Acid Activation (C16Br), Peroxisomal (MAR05323)
   ATP + CoA + Phytanate -> AMP + phytanoyl-CoA + PPi  (peroxisome)
   Genes: SLC27A2
   Evidence: PMID 11591435 Closed in the default model.

Boundary reactions, extracellular, both ways: Cis,Cis-11,14-Eicosadienoic Acid.